adenine and adenosine salvage I in an organism or community that the file does not name
Subsystem of BT (cumbof/muODE), a genome-scale metabolic model of an organism or community that the file does not name. It holds 15 reactions and 3 genes.

- Phosphate + Adenosine <=> Adenine + Ribose 1-phosphate in the cytosol. Adenosine:phosphate alpha-D-ribosyltransferase (EC 2.4.2.1), encoded by CP092641_1_2294 or CP092641_1_4623. KEGG R01561; MetaNetX MNXR103343.
- PRPP + Adenine => H+ + AMP + PPi in the cytosol. AMP:diphosphate phospho-D-ribosyltransferase (EC 2.4.2.7), encoded by CP092641_1_1148. KEGG R00190; MetaNetX MNXR95482.
- Phosphate + Deoxyadenosine <=> Adenine + deoxyribose-1-phosphate in the cytosol. Deoxyadenosine:orthophosphate ribosyltransferase (EC 2.4.2.1), encoded by CP092641_1_2294 or CP092641_1_4623. KEGG R02557; MetaNetX MNXR103344.
- Phosphate + Deoxyguanosine <=> Guanine + deoxyribose-1-phosphate in the cytosol. Deoxyguanosine:orthophosphate ribosyltransferase (EC 2.4.2.1), encoded by CP092641_1_2294 or CP092641_1_4623. KEGG R01969; MetaNetX MNXR103346.
- PRPP + Guanine => H+ + PPi + GMP in the cytosol. GMP:diphosphate 5-phospho-alpha-D-ribosyltransferase (EC 2.4.2.22), encoded by CP092641_1_1148. KEGG R01229; MetaNetX MNXR100409.
- Phosphate + Guanosine <=> Ribose 1-phosphate + Guanine in the cytosol. guanosine:phosphate alpha-D-ribosyltransferase (EC 2.4.2.1), encoded by CP092641_1_2294 or CP092641_1_4623. KEGG R02147; MetaNetX MNXR103345.
- Phosphate + Inosine <=> Ribose 1-phosphate + HYXN in the cytosol. inosine:phosphate alpha-D-ribosyltransferase (EC 2.4.2.1), encoded by CP092641_1_2294 or CP092641_1_4623. KEGG R01863; MetaNetX MNXR103347.
- Phosphate + Deoxyinosine <=> HYXN + deoxyribose-1-phosphate in the cytosol. Deoxyinosine:orthophosphate ribosyltransferase (EC 2.4.2.1), encoded by CP092641_1_2294 or CP092641_1_4623. KEGG R02748; MetaNetX MNXR103348.
- Phosphate + Deoxyuridine <=> Uracil + deoxyribose-1-phosphate in the cytosol. deoxyuridine:orthophosphate 2-deoxy-D-ribosyltransferase (EC 2.4.2.1), encoded by CP092641_1_2294 or CP092641_1_4623. KEGG R02484; MetaNetX MNXR97818.
- Phosphate + Nebularine <=> Ribose 1-phosphate + Purine in the cytosol. purine-nucleoside:phosphate ribosyltransferase (EC 2.4.2.1), encoded by CP092641_1_2294 or CP092641_1_4623. KEGG R08368; MetaNetX MNXR103350.
- Phosphate + N-Ribosylnicotinamide => H+ + Ribose 1-phosphate + Nicotinamide in the cytosol. N-Ribosylnicotinamide:orthophosphate ribosyltransferase (EC 2.4.2.1), encoded by CP092641_1_2294 or CP092641_1_4623. KEGG R02294; MetaNetX MNXR103048.
- Phosphate + Nicotinate D-ribonucleoside => H+ + Ribose 1-phosphate + Niacin in the cytosol. Nicotinate D-ribonucleoside:orthophosphate ribosyltransferase (EC 2.4.2.1), encoded by CP092641_1_2294 or CP092641_1_4623. KEGG R02295; MetaNetX MNXR102011.
- Phosphate + Xanthosine => Ribose 1-phosphate + XAN in the cytosol. Xanthosine:orthophosphate ribosyltransferase (EC 2.4.2.1), encoded by CP092641_1_2294 or CP092641_1_4623. KEGG R02297; MetaNetX MNXR103349.
- PRPP + 5-Amino-4-imidazolecarboxyamide => H+ + PPi + AICAR in the cytosol. 1-(5'-Phosphoribosyl)-5-amino-4-imidazolecarboxamide:pyrophosphate phosphoribosyltransferase (EC 2.4.2.7), encoded by CP092641_1_1148. KEGG R04378; MetaNetX MNXR95483.
- H+ + PPi + AICAR <=> PRPP + C04051 in the cytosol. adenine phosphoribosyltransferase (EC 2.4.2.7), encoded by CP092641_1_1148. KEGG R04378; MetaNetX MNXR95483.